De Novo Triacylglycerol Biosynthesis TG(24:0/24:0/20:5(5Z,8Z,11Z,14Z,17Z)) (SMP0153742)

Organism: Bos taurus
Category: Metabolite Pathway / Metabolic
Propagated by homology from SMP0020216

Description
A triglyceride (TG, triacylglycerol, TAG, or triacylglyceride) is an ester derived from glycerol and three fatty acids. Triglycerides are the main constituents of body fat in humans and other animals, as well as vegetable fat. They are also present in the blood to enable the bidirectional transference of adipose fat and blood glucose from the liver, and are a major component of human skin oils. (Wikipedia) De novo biosynthesis of triglycerides is also known as the phosphatidic acid pathway, and it is mainly associated with the liver and adipose tissue. All membrane-localized enzymes are coloured dark green in the image. First, dihydroxyacetone phosphate (or glycerone phosphate) from glycolysis is used by the cytosolic enzyme glycerol-3-phosphate dehydrogenase [NAD(+)] to synthesize sn-glycerol 3-phosphate. Second, the mitochondrial outer membrane enzyme glycerol-3-phosphate acyltransferase esterifies an acyl-group to the sn-1 position of sn-glycerol 3-phosphate to form 1-acyl-sn-glycerol 3-phosphate (lysophosphatidic acid or LPA). The next three steps are localized to the endoplasmic reticulum membrane. The enzyme 1-acyl-sn-glycerol-3-phosphate acyltransferase converts LPA into phosphatidic acid (1,2-diacyl-sn-glycerol 3-phosphate) by esterifying an acyl-group to the sn-2 position of the glycerol backbone. Next, magnesium-dependent phosphatidate phosphatase catalyzes the conversion of phosphatidic acid into diacylglycerol. Last, the enzyme diacylglycerol O-acyltransferase synthesizes triacylglycerol from diacylglycerol and a fatty acyl-CoA.

Reactions among these elements
1. Dihydroxyacetone phosphate + NADH => Glycerol 3-phosphate + NAD; enzyme: Glycerol-3-phosphate dehydrogenase [NAD(+)], cytoplasmic (GPD1)
2. Tetracosanoyl-CoA   + Glycerol 3-phosphate => Coenzyme A + LysoPA(24:0/0:0); enzyme: Glycerol-3-phosphate acyltransferase (GNPAT)
3. LysoPA(24:0/0:0) + Tetracosanoyl-CoA   => Coenzyme A + PA(24:0/24:0); enzyme: 1-Acyl-sn-glycerol-3-phosphate acyltransferase (AGPAT1)
4. PA(24:0/24:0) + Water => DG(24:0/24:0/0:0) + Phosphate; enzyme: Phosphatidate phosphatase
5. DG(24:0/24:0/0:0) + Eicosapentaenoyl-CoA => TG(24:0/24:0/20:5(5Z,8Z,11Z,14Z,17Z)) + Coenzyme A; enzyme: Diacylglycerol O-acyltransferase

Proteins
Glycerol-3-phosphate dehydrogenase [NAD(+)], cytoplasmic (GPD1, Q5EA88)

Metabolites
Coenzyme A; DG(24:0/24:0/0:0); Dihydroxyacetone phosphate; Eicosapentaenoyl-CoA; Glycerol 3-phosphate; Hydrogen Ion; LysoPA(24:0/0:0); NAD; NADH; PA(24:0/24:0); Phosphate; Tetracosanoyl-CoA  ; TG(24:0/24:0/20:5(5Z,8Z,11Z,14Z,17Z)); Water

References
PMID 16305752, PMID 16276094, PMID 11860120, PMID 19393038, PMID 11827942, PMID 12077321